Cyanothece_SEED_model (itsamit/Synechococcus-PCC11901): Peptidoglycan biosynthesis
Organism: an organism or community that the file does not name
7 reactions and 6 genes.
The model file names no subsystems; reactions are grouped by the subsystem or pathway that their identifiers have in BiGG, VMH, KEGG or MetaCyc, so a group may be only a fragment of its pathway.

1. Undecaprenyl-diphosphate phosphohydrolase (rxn03901_c0), EC 3.6.1.27
   H2O + Bactoprenyl diphosphate → Phosphate + 2 H+ + Undecaprenylphosphate  (cytosol_0)
   Genes: fig_FEK30_RS05365

2. UDPMurAcoyl L Ala D gamma Glu L Lys D Ala D Ala undecaprenyl phosphate phospho N acetylmuramoyl pentapeptide transferase (rxn03903_c0), EC 2.7.8.13
   Undecaprenylphosphate + UDPMurAc(oyl-L-Ala-D-gamma-Glu-L-Lys-D-Ala-D-Ala) ⇌ UMP + MurAc(oyl-L-Ala-D-gamma-Glu-L-Lys-D-Ala-D-Ala)-diphospho- undecaprenol  (cytosol_0)
   Genes: fig_FEK30_RS12320

3. UDP N acetylmuramoyl L alanyl gamma D glutamyl meso 2 6 diaminopimeloyl D alanyl D alanine undecaprenyl phosphate phospho N acetylmuramoyl pentapeptide transferase (rxn03904_c0), EC 2.7.8.13
   Undecaprenylphosphate + UDP-N-acetylmuramoyl-L-alanyl-D-glutamyl-6-carboxy-L-lysyl-D-alanyl- D-alanine ⇌ UMP + Undecaprenyl-diphospho-N-acetylmuramoyl-L-alanyl-D-glutamyl-meso-2-6-diaminopimeloyl-D-alanyl-D-alanine  (cytosol_0)
   Genes: fig_FEK30_RS12320

4. UDP N acetyl D glucosamine undecaprenyl diphospho N acetylmuramoyl L alanyl gamma D glutamyl meso 2 6 diaminopimeloyl D alanyl D alanine 4 beta N acetylglucosaminlytransferase (rxn03408_c0), EC 2.4.1.227
   UDP-N-acetylglucosamine + Undecaprenyl-diphospho-N-acetylmuramoyl-L-alanyl-D-glutamyl-meso-2-6-diaminopimeloyl-D-alanyl-D-alanine ⇌ UDP + Undecaprenyl-diphospho-N-acetylmuramoyl--N-acetylglucosamine-L-ala-D-glu-meso-2-6-diaminopimeloyl-D-ala-D-ala  (cytosol_0)
   Genes: fig_FEK30_RS12320

5. UDP N acetyl D glucosamine N acetyl alpha D muramyloyl L Ala gamma D Glu L Lys D Ala D Ala diphosphoundecaprenol 4 beta N acetylglucosaminlytransferase (rxn03933_c0), EC 2.4.1.227
   UDP-N-acetylglucosamine + MurAc(oyl-L-Ala-D-gamma-Glu-L-Lys-D-Ala-D-Ala)-diphospho- undecaprenol ⇌ UDP + Undecaprenyl-diphospho-N-acetylmuramoyl-(N-acetylglucosamine)-L-alanyl-gamma-D-glutamyl-L-lysyl-D-alanyl-D-alanine  (cytosol_0)
   Genes: fig_FEK30_RS02575

6. Undecaprenyl diphospho N acetylmuramoyl N acetylglucosamine L alanyl gamma D glutamyl L lysyl D alanyl D alanine ammonia ligase ADP forming (rxn03407_c0), EC 6.3.5.-
   ATP + NH3 + Undecaprenyl-diphospho-N-acetylmuramoyl-(N-acetylglucosamine)-L-alanyl-gamma-D-glutamyl-L-lysyl-D-alanyl-D-alanine → ADP + Phosphate + H+ + Undecaprenyl-diphospho-N-acetylmuramoyl-(N-acetylglucosamine)-L-alanyl-D-isoglutaminyl-L-lysyl-D-alanyl-D-alanine  (cytosol_0)
   Genes: fig_FEK30_RS05300

7. N Acetylmuramoyl Ala amidohydrolase (AMAA), EC 3.5.1.28
   N-Acetylmuramoyl-Ala + H2O ⇌ N-Acetyl-D-muramoate + L-Alanine  (cytosol_0)
   Genes: fig_FEK30_RS06975 or fig_FEK30_RS07010

Genes: fig_FEK30_RS12320, fig_FEK30_RS05300, fig_FEK30_RS02575, fig_FEK30_RS05365, fig_FEK30_RS06975, fig_FEK30_RS07010